One subsystem of The Consensus Genome-Scale Metabolic Model of Yeast (hongzhonglu/digital_cell_course), a genome-scale metabolic model of Saccharomyces cerevisiae S288C: 13 reactions and 19 genes.

1. phosphoglucomutase, EC 5.4.2.2
   D-glucose 6-phosphate <=> D-glucose 1-phosphate  (cytoplasm)
   Genes: PGM2 or PGM1
   Evidence: PMID 18042468, 8119301
   KEGG R08639; MetaNetX MNXR102548

2. phosphopentomutase, EC 5.4.2.2, 5.4.2.7
   alpha-D-ribose 1-phosphate(2-) <=> ribose-5-phosphate  (cytoplasm)
   Genes: PGM1 or PGM2 or PRM15
   MetaNetX MNXR103115

3. phosphoribosylpyrophosphate synthetase, EC 2.7.6.1
   ATP + ribose-5-phosphate => AMP + H+ + PRPP  (cytoplasm)
   Genes: (PRS1 and PRS2) or (PRS1 and PRS3) or (PRS1 and PRS4) or (PRS2 and PRS5) or (PRS4 and PRS5)
   Evidence: PMID 10212224
   MetaNetX MNXR103215

4. ribose-5-phosphate isomerase, EC 5.3.1.6
   D-ribulose 5-phosphate <=> ribose-5-phosphate  (cytoplasm)
   Genes: RKI1
   Evidence: PMID 9763699
   MetaNetX MNXR104084

5. transketolase 1, EC 2.2.1.1
   D-xylulose 5-phosphate + ribose-5-phosphate <=> glyceraldehyde 3-phosphate + sedoheptulose 7-phosphate  (cytoplasm)
   Genes: TKL2 or TKL1
   Evidence: PMID 8268320
   MetaNetX MNXR104868

6. transaldolase, EC 2.2.1.2
   glyceraldehyde 3-phosphate + sedoheptulose 7-phosphate <=> D-erythrose 4-phosphate + D-fructose 6-phosphate  (cytoplasm)
   Genes: NQM1 or TAL1
   Evidence: PMID 8300619
   MetaNetX MNXR124173

7. transketolase 2, EC 2.2.1.1
   D-erythrose 4-phosphate + D-xylulose 5-phosphate <=> D-fructose 6-phosphate + glyceraldehyde 3-phosphate  (cytoplasm)
   Genes: TKL2 or TKL1
   MetaNetX MNXR124172

8. D-Gluconate:NADP+ 5-oxidoreductase, EC 1.1.1.-, 1.1.1.69
   H+ + NADPH + 5-dehydro-D-gluconate => NADP(+) + D-gluconate  (cytoplasm)
   KEGG R01740; MetaNetX MNXR95065
   Note: added after the Biolog update (PR #149); rhea:23936;5-dehydro-D-gluconate_C Source

9. glucose 6-phosphate dehydrogenase, EC 1.1.1.49
   D-glucose 6-phosphate + NADP(+) => 6-O-phosphono-D-glucono-1,5-lactone + H+ + NADPH  (cytoplasm)
   Genes: ZWF1
   Evidence: PMID 2269430
   KEGG R00835; MetaNetX MNXR99907

10. 6-phosphogluconolactonase, EC 3.1.1.31
   6-O-phosphono-D-glucono-1,5-lactone + H2O => 6-phospho-D-gluconate + H+  (cytoplasm)
   Genes: SOL4 or SOL3
   Evidence: PMID 14454532
   KEGG R02035; MetaNetX MNXR102539

11. phosphogluconate dehydrogenase, EC 1.1.1.44
   6-phospho-D-gluconate + NADP(+) => CO2 + D-ribulose 5-phosphate + NADPH  (cytoplasm)
   Genes: GND2 or GND1
   Evidence: PMID 24626
   KEGG R01528; MetaNetX MNXR100389

12. ribulose 5-phosphate 3-epimerase, EC 5.1.3.1
   D-ribulose 5-phosphate <=> D-xylulose 5-phosphate  (cytoplasm)
   Genes: RPE1
   Evidence: PMID 9032985
   KEGG R01529; MetaNetX MNXR104083

13. 6-phosphogluconate phosphatase, EC 3.1.3.-, 3.1.3.2, 3.1.3.29
   6-phospho-D-gluconate + H2O => phosphate + D-gluconate  (cytoplasm)
   MetaNetX MNXR123213
   Note: metabolites observed in metabolomics data (PR #156) | model.S(610,3928) curated (PR #222)

Subsystem: Pentose phosphate pathway